EMBL GEMs Wolbachia endosymbiont of Drosophila melanogaster wMel: Purine and Pyrimidine Biosynthesis
Organism: Wolbachia endosymbiont of Drosophila melanogaster wMel
22 reactions and 18 genes.
The model file names no subsystems; reactions are grouped by the subsystem or pathway that their identifiers have in BiGG, VMH, KEGG or MetaCyc, so a group may be only a fragment of its pathway.

1. Adenylosuccinate synthase (ADSS), EC 6.3.4.4
   L-Aspartate + GTP + IMP → N6-(1,2-Dicarboxyethyl)-AMP + GDP + 2 H+ + Phosphate  (cytosol)
   Genes: QL052_RS02620 [WP_010962523_1]

2. Adenylsuccinate lyase (ADSL1r), EC 4.3.2.2
   N6-(1,2-Dicarboxyethyl)-AMP ⇌ AMP + Fumarate  (cytosol)
   Genes: purB [WP_010962833_1]

3. Adenylosuccinate lyase (ADSL2r), EC 4.3.2.2
   (S)-2-[5-Amino-1-(5-phospho-D-ribosyl)imidazole-4-carboxamido]succinate ⇌ 5-Amino-1-(5-Phospho-D-ribosyl)imidazole-4-carboxamide + Fumarate  (cytosol)
   Genes: purB [WP_010962833_1]

4. Phosphoribosylaminoimidazolecarboxamide formyltransferase (AICART), EC 2.1.2.3
   10-Formyltetrahydrofolate + 5-Amino-1-(5-Phospho-D-ribosyl)imidazole-4-carboxamide ⇌ 5-Formamido-1-(5-phospho-D-ribosyl)imidazole-4-carboxamide + 5,6,7,8-Tetrahydrofolate  (cytosol)
   Genes: WP_010962893.1

5. IMP cyclohydrolase (IMPC), EC 3.5.4.10
   H2O + IMP ⇌ 5-Formamido-1-(5-phospho-D-ribosyl)imidazole-4-carboxamide  (cytosol)
   Genes: WP_010962893.1

6. Phosphoribosylglycinamide formyltransferase (GARFT), EC 2.1.2.2
   10-Formyltetrahydrofolate + N1-(5-Phospho-D-ribosyl)glycinamide ⇌ N2-Formyl-N1-(5-phospho-D-ribosyl)glycinamide + H+ + 5,6,7,8-Tetrahydrofolate  (cytosol)
   Genes: purN [WP_010082490_1]

7. Phosphoribosylformylglycinamidine synthase (PRFGS), EC 6.3.5.3
   ATP + N2-Formyl-N1-(5-phospho-D-ribosyl)glycinamide + L-Glutamine + H2O → ADP + 2-(Formamido)-N1-(5-phospho-D-ribosyl)acetamidine + L-Glutamate + H+ + Phosphate  (cytosol)
   Genes: QL052_RS05055 [WP_006279487_1] and QL052_RS04495 [WP_010962921_1]

8. Phosphoribosylaminoimidazole synthase (PRAIS), EC 6.3.3.1
   ATP + 2-(Formamido)-N1-(5-phospho-D-ribosyl)acetamidine → ADP + 5-amino-1-(5-phospho-D-ribosyl)imidazole + 2 H+ + Phosphate  (cytosol)
   Genes: purM [WP_010962991_1]

9. Aspartate carbamoyltransferase (ASPCT), EC 2.1.3.2
   L-Aspartate + Carbamoyl phosphate → N-Carbamoyl-L-aspartate + H+ + Phosphate  (cytosol)
   Genes: QL052_RS04405 [WP_006280416_1]

10. Dihydroorotase (DHORTS), EC 3.5.2.3
   (S)-Dihydroorotate + H2O ⇌ N-Carbamoyl-L-aspartate + H+  (cytosol)
   Genes: QL052_RS01115 [WP_022626228_1]

11. CTP synthase (glutamine) (CTPS2), EC 6.3.4.2
   ATP + L-Glutamine + H2O + UTP → ADP + CTP + L-Glutamate + 2 H+ + Phosphate  (cytosol)
   Genes: QL052_RS01980 [WP_010962616_1]

12. Dihydoorotic acid dehydrogenase (quinone8) (DHORD2)
   (S)-Dihydroorotate + Ubiquinone-8 → Orotate + Ubiquinol-8  (cytosol)

13. Orotate phosphoribosyltransferase (ORPT), EC 2.4.2.10
   Orotidine 5'-phosphate + Diphosphate ⇌ Orotate + 5-Phospho-alpha-D-ribose 1-diphosphate  (cytosol)
   Genes: pyrE [WP_010962448_1]

14. Glutamine phosphoribosyldiphosphate amidotransferase (GLUPRT), EC 2.4.2.14
   L-Glutamine + H2O + 5-Phospho-alpha-D-ribose 1-diphosphate → L-Glutamate + Diphosphate + 5-Phospho-beta-D-ribosylamine  (cytosol)
   Genes: purF [WP_010082377_1]

15. Phosphoribosylglycinamide synthase (PRAGSr), EC 6.3.4.13
   ATP + Glycine + 5-Phospho-beta-D-ribosylamine ⇌ ADP + N1-(5-Phospho-D-ribosyl)glycinamide + H+ + Phosphate  (cytosol)
   Genes: purD [WP_010962317_1] or purM [WP_010962991_1]

16. Dihydroorotic acid (menaquinone-8) (DHORD5)
   (S)-Dihydroorotate + Menaquinone 8 → Menaquinol 8 + Orotate  (cytosol)

17. IMP dehydrogenase (IMPD), EC 1.1.1.205
   H2O + IMP + NAD+ → H+ + NADH + Xanthosine 5'-phosphate  (cytosol)
   Genes: guaB [WP_022626203_1]

18. GMP synthase (GMPS), EC 6.3.5.2
   ATP + Ammonium + Xanthosine 5'-phosphate → AMP + GMP + 2 H+ + Diphosphate  (cytosol)
   Genes: guaA [WP_010962427_1]

19. Guanylate kinase  GMPdATP (GK2), EC 2.7.4.8
   DATP + GMP ⇌ DADP + GDP  (cytosol)
   Genes: gmk [WP_022626283_1]

20. GMP synthase (GMPS2), EC 6.3.5.2
   ATP + L-Glutamine + H2O + Xanthosine 5'-phosphate → AMP + L-Glutamate + GMP + 2 H+ + Diphosphate  (cytosol)
   Genes: guaA [WP_010962427_1]

21. Orotidine-5'-phosphate decarboxylase (OMPDC), EC 4.1.1.23
   H+ + Orotidine 5'-phosphate → CO2 + UMP  (cytosol)
   Genes: pyrF [WP_010082622_1]

22. Phosphoribosylaminoimidazolesuccinocarboxamide synthase (PRASCSi), EC 6.3.2.6
   5-amino-1-(5-phospho-D-ribosyl)imidazole-4-carboxylate + L-Aspartate + ATP → (S)-2-[5-Amino-1-(5-phospho-D-ribosyl)imidazole-4-carboxamido]succinate + ADP + H+ + Phosphate  (cytosol)
   Genes: purC [WP_010081959_1]